ECOR11_model (tsuruubi/ECORMA): Aromatic Acid Breakdown
Organism: an organism or community that the file does not name
4 reactions and 4 genes.
The model file names no subsystems; reactions are grouped by the subsystem or pathway that their identifiers have in BiGG, VMH, KEGG or MetaCyc, so a group may be only a fragment of its pathway.

1. HPA permease
   3 Hydroxyphenylacetic acid C8H8O3 [periplasm] + H+ [periplasm] → 3 Hydroxyphenylacetic acid C8H8O3 [cytosol] + H+ [cytosol]
   MetaNetX MNXR94898

2. HPA monooxygenase, EC 1.14.13.3, 1.14.14.9
   3 Hydroxyphenylacetic acid C8H8O3 + H+ + NADH + O2 → 3-4-Dihydroxyphenylacetate + H2O + NAD+  (cytosol)
   KEGG R03299; MetaNetX MNXR94899

3. OPET decarboxylase
   5-Carboxy-2-oxohept-3-enedioate + H+ → 2-Hydroxyhepta-2-4-dienedioate + CO2  (cytosol)
   MetaNetX MNXR142617

4. Phenylacetic acid transport via outer membrane porin
   Phenylacetic acid [extracellular space] ⇌ Phenylacetic acid [periplasm]
   Genes: ECOR11_cds_0360 or ECOR11_cds_0841 or ECOR11_cds_3206 or ECOR11_cds_4438
   MetaNetX MNXR102320